One subsystem of Automatically generated model for Zebrafish-Brain-wt - Zebrafish-Brain-wt (SimonLammmm/ad-pd-retinoid), a genome-scale metabolic model of an organism or community that the file does not name: 3 reactions.
The model file names no subsystems; reactions are grouped by the subsystem or pathway that their identifiers have in BiGG, VMH, KEGG or MetaCyc, so a group may be only a fragment of its pathway.

- UDP [cytoplasm] → UDP [nucleoplasm]. Transport of UDP [nuclear membrane], no gene assigned.
- GDP [cytoplasm] → GDP [nucleoplasm]. Transport of GDP [nuclear membrane], no gene assigned.
- CDP [cytoplasm] → CDP [nucleoplasm]. Transport of CDP [nuclear membrane], no gene assigned.

Subsystem: Transport, Nuclear